# De Novo Triacylglycerol Biosynthesis TG(22:0/8:0/a-15:0) (SMP0102585, PW103625)

Organism: Mus musculus
Category: Metabolic

## Description
A triglyceride (TG, triacylglycerol, TAG, or triacylglyceride) is an ester derived from glycerol and three fatty acids. Triglycerides are the main constituents of body fat in humans and other animals, as well as vegetable fat. They are also present in the blood to enable the bidirectional transference of adipose fat and blood glucose from the liver, and are a major component of human skin oils (Wikipedia). De novo biosynthesis of triglycerides is also known as the phosphatidic acid pathway, and it is mainly associated with the liver and adipose tissue. All membrane-localized enzymes are coloured dark green in the image. First, dihydroxyacetone phosphate (or glycerone phosphate) from glycolysis is used by the cytosolic enzyme glycerol-3-phosphate dehydrogenase [NAD(+)] to synthesize sn-glycerol 3-phosphate. Second, the mitochondrial outer membrane enzyme glycerol-3-phosphate acyltransferase esterifies an acyl-group to the sn-1 position of sn-glycerol 3-phosphate to form 1-acyl-sn-glycerol 3-phosphate (lysophosphatidic acid or LPA). The next three steps are localized to the endoplasmic reticulum membrane. The enzyme 1-acyl-sn-glycerol-3-phosphate acyltransferase converts LPA into phosphatidic acid (1,2-diacyl-sn-glycerol 3-phosphate) by esterifying an acyl-group to the sn-2 position of the glycerol backbone. Next, magnesium-dependent phosphatidate phosphatase catalyzes the conversion of phosphatidic acid into diacylglycerol. Last, the enzyme diacylglycerol O-acyltransferase synthesizes triacylglycerol from diacylglycerol and a fatty acyl-CoA.

## Reactions and transport
1. NADH + Dihydroxyacetone phosphate + Hydrogen Ion => NAD + Glycerol 3-phosphate; catalysed by Glycerol-3-phosphate dehydrogenase [NAD(+)], cytoplasmic (Gpd1)
2. Docosanoyl-CoA + Glycerol 3-phosphate => Coenzyme A + LPA(22:0/0:0); catalysed by Glycerol-3-phosphate acyltransferase 1, mitochondrial (Gpam)
3. Transport: LPA(22:0/0:0) [Mitochondrial Outer Membrane] => LPA(22:0/0:0) [Endoplasmic Reticulum Membrane]
4. Octanoyl-CoA + LPA(22:0/0:0) => Coenzyme A + PA(22:0/8:0); catalysed by 1-acyl-sn-glycerol-3-phosphate acyltransferase beta (Agpat2)
5. Water + PA(22:0/8:0) => DG(22:0/8:0/0:0) + Phosphate; catalysed by Phosphatidate phosphatase LPIN1 (Lpin1)
6. Anteisopentadecanoyl-CoA + DG(22:0/8:0/0:0) => Coenzyme A + TG(22:0/8:0/a-15:0); catalysed by Diacylglycerol O-acyltransferase 1 (Dgat1)

## Linked pathways
Glycolysis via Dihydroxyacetone phosphate

## Proteins
Diacylglycerol O-acyltransferase 1 (Dgat1, Q9Z2A7); Glycerol-3-phosphate acyltransferase 1, mitochondrial (Gpam, Q61586); Phosphatidate phosphatase LPIN1 (Lpin1, Q91ZP3); 1-acyl-sn-glycerol-3-phosphate acyltransferase beta (Agpat2, Q8K3K7); Glycerol-3-phosphate dehydrogenase [NAD(+)], cytoplasmic (Gpd1, P13707)

## Metabolites
Anteisopentadecanoyl-CoA; Coenzyme A; DG(22:0/8:0/0:0); Dihydroxyacetone phosphate; Docosanoyl-CoA; Glycerol 3-phosphate; Hydrogen Ion; LPA(22:0/0:0); NAD; NADH; Octanoyl-CoA; PA(22:0/8:0); Phosphate; TG(22:0/8:0/a-15:0); Water